cl2-3a_transposed_filled_constrained (YahyaFarooqi/AntiGEM): Nucleotides and nucleic acids
Organism: Bacillus subtilis subsp. subtilis str. 168
4 reactions and 6 genes.
The model file names no subsystems; reactions are grouped by the subsystem or pathway that their identifiers have in BiGG, VMH, KEGG or MetaCyc, so a group may be only a fragment of its pathway.

- ATP + N2-Formyl-N1-(5-phospho-D-ribosyl)glycinamide + L-Glutamine + H2O => ADP + 2-(Formamido)-N1-(5-phospho-D-ribosyl)acetamidine + L-Glutamate + 2 H+ + Phosphate in the cytosol. Phosphoribosylformylglycinamidine synthase (EC 6.3.5.3), encoded by purL and purQ and purS. Rhea 17132, 17129; MetaNetX MNXR138721.
- ATP + 2-(Formamido)-N1-(5-phospho-D-ribosyl)acetamidine => ADP + 5-amino-1-(5-phospho-D-ribosyl)imidazole + H+ + Phosphate in the cytosol. Phosphoribosylaminoimidazole synthetase (EC 6.3.3.1), encoded by purM. Rhea 23033, 23032; MetaNetX MNXR138720.
- 3 AMP + H2O => Adenosine + Phosphate in the cytosol. 3  nucleotidase  3  AMP (EC 3.1.3.6), encoded by yfkN. Rhea 27901, 27899; KEGG R01562; MetaNetX MNXR94935. Closed in the default model.
- ADP + DUDP => ATP + DUMP in the cytosol. Uridylate kinase (dUMP) (EC 2.7.4.13, 2.7.4.4, 2.7.4.9), encoded by tmk. Rhea 30658, 30655; KEGG R02098; MetaNetX MNXR105160.